# Degradation of aromatic compounds - Acetobacterium wieringae
KEGG pathway awi01220
Organism: Acetobacterium wieringae (Prokaryotes > Bacteria > Clostridia > Acetobacterium)
Genes are placed on KEGG's reference pathway by orthology. The organism may not use every step.
Only part of this genome's gene assignments is listed here.
Class: Pathway map

## Reactions
  2-Carboxy-2,5-dihydro-5-oxofuran-2-acetate => 2-Oxo-2,3-dihydrofuran-5-acetate. 2-Carboxy-2,5-dihydro-5-oxofuran-2-acetate <=> 2-Oxo-2,3-dihydrofuran-5-acetate + CO2 (R03470, EC 4.1.1.44). Catalysed by 4-carboxymuconolactone decarboxylase: CHL1_001365, CHL1_003429.
  Phenol => 4-Hydroxybenzoate. 4-Hydroxybenzoate <=> Phenol + CO2 (R01238, EC 4.1.1.61). Catalysed by flavin prenyltransferase: CHL1_000350.
  epsilon-Caprolactone => 6-Hydroxyhexanoic acid. epsilon-Caprolactone + H2O <=> 6-Hydroxyhexanoic acid (R03751, EC 3.1.1.83). Catalysed by epsilon-lactone hydrolase: CHL1_000708.
  (4R,7R)-4-Isopropenyl-7-methyl-2-oxo-oxepanone => (3R)-6-Hydroxy-3-isopropenyl-heptanoate. (4R,7R)-4-Isopropenyl-7-methyl-2-oxo-oxepanone + H2O <=> (3R)-6-Hydroxy-3-isopropenyl-heptanoate (R06390, EC 3.1.1.83). Catalysed by epsilon-lactone hydrolase: CHL1_000708.
  1-Hydroxymethylnaphthalene => 1-Naphthaldehyde. 1-Hydroxymethylnaphthalene + NAD+ <=> 1-Naphthaldehyde + NADH + H+ (R06917, EC 1.1.1.1). Catalysed by alcohol dehydrogenase: CHL1_000991, CHL1_003032.
  (2-Naphthyl)methanol => 2-Naphthaldehyde. (2-Naphthyl)methanol + NAD+ <=> 2-Naphthaldehyde + NADH + H+ (R06927, EC 1.1.1.1). Catalysed by alcohol dehydrogenase: CHL1_000991, CHL1_003032.
